MAG4 (Sahak212/metabolic_models): butanol and isobutanol biosynthesis (engineered)
Organism: an organism or community that the file does not name
21 reactions and 7 genes.

1. pyruvate:thiamin diphosphate acetaldehydetransferase (decarboxylating), EC 2.2.1.6, 4.1.3.18
   H+ + Pyruvate + TPP → CO2 + 2-Hydroxyethyl-ThPP  (cytosol)
   Genes: contig_2_297553_299211 or contig_5_13915_12269 or contig_5_10310_8652

2. (2R,3S)-3-methylmalate:NAD+ oxidoreductase, EC 1.1.1.85
   NAD + D-erythro-3-Methylmalate → CO2 + NADH + 2-Oxobutyrate  (cytosol)
   Genes: contig_5_5168_4074

3. Glycerol:NAD+ oxidoreductase, EC 1.1.1.1
   NAD + Glycerol ⇌ H+ + NADH + D-Glyceraldehyde  (cytosol)
   Genes: contig_2_268460_271009

4. Retinol:NAD+ oxidoreductase, EC 1.1.1.1
   NAD + Retinol ⇌ H+ + NADH + Retinal  (cytosol)
   Genes: contig_2_268460_271009

5. Propane-1,3-diol:NAD+ 1-oxidoreductase, EC 1.1.1.1
   H+ + NADH + Propanal ⇌ NAD + Optal  (cytosol)
   Genes: contig_2_268460_271009 or contig_3_37497_36343 or contig_4_1163047_1161917

6. Phenylethylalcohol:NAD+ oxidoreductase, EC 1.1.1.1
   NAD + 2-phenylethanol ⇌ H+ + NADH + alpha-Tolualdehyde  (cytosol)
   Genes: contig_2_268460_271009

7. (3S)-3-Methyl-2-oxopentanoate carboxy-lyase, EC 4.1.1.72
   H+ + 3MOP → CO2 + 2-Methylbutanal  (cytosol)

8. 4-Hydroxyphenylethanol:NAD+ oxidoreductase, EC 1.1.1.1
   NAD + Tyrosol ⇌ H+ + NADH + 4-Hydroxyphenylacetaldehyde  (cytosol)
   Genes: contig_2_268460_271009

9. 3-Isopropylmalate:NAD+ oxidoreductase, EC 1.1.1.85
   NAD + 3-Isopropylmalate ⇌ H+ + NADH + 2-isopropyl-3-oxosuccinate  (cytosol)
   Genes: contig_5_5168_4074

10. rxn03282, EC 1.1.1.1
   NAD + 5beta-Cholestane-3alpha,7alpha,26-triol ⇌ H+ + NADH + 3alpha,7alpha-Dihydroxy-5beta-cholestan-26-al  (cytosol)
   Genes: contig_2_268460_271009

11. 3,4-Dihydroxyphenylethyleneglycol:NAD+ oxidoreductase, EC 1.1.1.1
   NAD + 3,4-Dihydroxyphenylethyleneglycol ⇌ H+ + NADH + 3,4-Dihydroxymandelaldehyde  (cytosol)
   Genes: contig_2_268460_271009

12. 3-Methylbutanol:NAD(P) oxidoreductase, EC 1.1.1.1
   NAD + Isoamyl alcohol ⇌ H+ + NADH + 3-Methylbutanal  (cytosol)
   Genes: contig_2_268460_271009

13. 1-hydroxymethylnaphthalene:NAD+ oxidoreductase, EC 1.1.1.1
   NAD + 1-Naphthalenemethanol ⇌ H+ + NADH + 1-Naphthaldehyde  (cytosol)
   Genes: contig_2_268460_271009

14. (2-naphthyl)methanol:NAD+ oxidoreductase, EC 1.1.1.1
   NAD + (2-Naphthyl)methanol ⇌ H+ + NADH + 2-Naphthaldehyde  (cytosol)
   Genes: contig_2_268460_271009

15. Trichloroethanol:NAD+ oxidoreductase, EC 1.1.1.1
   H+ + NADH + Chloral hydrate → H2O + NAD + Trichloroethanol  (cytosol)
   Genes: contig_2_268460_271009

16. 3-isopropylmalate dehydrogenase, EC 1.1.1.85
   NAD + 3-Isopropylmalate → CO2 + NADH + 4MOP  (cytosol)
   Genes: contig_5_5168_4074

17. alcophosphamide:NAD+ oxidoreductase, EC 1.1.1.1
   H+ + NADH + Aldophosphamide ⇌ NAD + Alcophosphamide  (cytosol)
   Genes: contig_2_268460_271009

18. 2-phenyl-1,3-propanediol monocarbamate:NAD+ oxidoreductase, EC 1.1.1.1
   NAD + 2-Phenyl-1,3-propanediol monocarbamate ⇌ H+ + NADH + 3-Carbamoyl-2-phenylpropionaldehyde  (cytosol)
   Genes: contig_2_268460_271009

19. 4-hydroxy-5-phenyltetrahydro-1,3-oxazin-2-one:NAD+ oxidoreductase, EC 1.1.1.1
   NAD + 4-Hydroxy-5-phenyltetrahydro-1,3-oxazin-2-one ⇌ H+ + NADH + 5-Phenyl-1,3-oxazinane-2,4-dione  (cytosol)
   Genes: contig_2_268460_271009

20. trans-3-Chloro-2-propene-1-ol:NAD+ oxidoreductase, EC 1.1.1.1
   NAD + trans-3-Chloro-2-propene-1-ol ⇌ H+ + NADH + 3-Chloroallyl aldehyde  (cytosol)
   Genes: contig_2_268460_271009

21. cis-3-Chloro-2-propene-1-ol:NAD+ oxidoreductase, EC 1.1.1.1
   NAD + cis-3-Chloro-2-propene-1-ol ⇌ H+ + NADH + cis-3-Chloroallyl aldehyde  (cytosol)
   Genes: contig_2_268460_271009